Amino sugar and nucleotide sugar metabolism in Dolosigranulum pigrum
Subsystem of 29394.0 (lanl/friendlyNets), a genome-scale metabolic model of Dolosigranulum pigrum. It holds 15 reactions and 15 genes.
The model file names no subsystems; reactions are grouped by the subsystem or pathway that their identifiers have in BiGG, VMH, KEGG or MetaCyc, so a group may be only a fragment of its pathway.

reaction | equation | compartment | EC | gene rule | PMID
rxn01322_c0: N-Acetylneuraminate pyruvate-lyase (N-acetyl-D-mannosamine-forming) | Neu5Ac <-> N-Acetyl-D-mannosamine + Pyruvate | cytosol | 2.7.1.59, 4.1.3.3, 4.2.1.66 | WP_077862939.1 | -
rxn01951_c0: ATP:N-acyl-D-mannosamine 6-phosphotransferase | ATP + N-Acetyl-D-mannosamine -> N-Acetylmannosamine 6-phosphate + ADP + H+ | cytosol | 2.7.1.60 | WP_112788264.1 or WP_112787901.1 | -
rxn01506_c0: N-Acetyl-D-glucosamine 6-phosphate 2-epimerase | N-Acetyl-D-glucosamine 6-phosphate <-> N-Acetylmannosamine 6-phosphate | cytosol | 5.1.3.9 | WP_004635583.1 | -
rxn08044_c0: N-acetylmuramate 6-phosphate hydro-lyase (N-acetyl-D-glucosamine 6-phosphate forming) | MurNAc 6-phosphate + H2O <-> D-Lactate + H+ + N-Acetyl-D-glucosamine 6-phosphate | cytosol | 4.2.1.126 | WP_077863314.1 | -
rxn01484_c0: N-Acetyl-D-glucosamine-6-phosphate amidohydrolase | N-Acetyl-D-glucosamine 6-phosphate + H2O <-> Acetate + D-Glucosamine phosphate | cytosol | 3.5.1.25 | WP_112788186.1 | -
rxn00552_c0: D-glucosamine-6-phosphate aminohydrolase (ketol isomerizing) | H2O + D-Glucosamine phosphate -> NH3 + D-fructose-6-phosphate | cytosol | 3.5.99.6 | WP_112788185.1 or WP_112788256.1 | -
rxn01485_c0: D-Glucosamine 1-phosphate 1,6-phosphomutase | D-Glucosamine1-phosphate <-> D-Glucosamine phosphate | cytosol | 5.4.2.10 | glmM | -
rxn02285_c0: UDP-N-acetylmuramate:NADP+ oxidoreductase | NADP + UDP-MurNAc <-> UDP-N-acetylglucosamine enolpyruvate + NADPH + H+ | cytosol | 1.1.1.158, 1.3.1.98 | WP_112788200.1 | -
rxn00016_c0: chitobiose N-acetylglucosaminohydrolase | Chitobiose + H2O -> 2 N-Acetyl-D-glucosamine | cytosol | 3.2.1.52 | WP_112787904.1 | -
rxn03638_c0: Acetyl-CoA:D-glucosamine-1-phosphate N-acetyltransferase | D-Glucosamine1-phosphate + Acetyl-CoA -> N-Acetyl-D-glucosamine1-phosphate + CoA + H+ | cytosol | 2.3.1.157 | WP_112787864.1 and WP_112787864.1 | -
rxn00293_c0: UTP:N-acetyl-alpha-D-glucosamine-1-phosphate uridylyltransferase | UTP + N-Acetyl-D-glucosamine1-phosphate -> PPi + UDP-N-acetylglucosamine | cytosol | 2.7.7.23 | WP_112787864.1 and WP_112787864.1 | -
rxn00292_c0: UDP-N-acetyl-D-glucosamine 2-epimerase | H2O + UDP-N-acetylglucosamine -> UDP + N-Acetyl-D-mannosamine | cytosol | 3.2.1.183, 5.1.3.14 | WP_112788455.1 | -
rxn00297_c0: UDP-N-acetyl-D-glucosamine 2-epimerase | UDP-N-acetylglucosamine <-> UDP-N-acetyl-D-mannosamine | cytosol | 5.1.3.14 | WP_112788455.1 | -
rxn00461_c0: Phosphoenolpyruvate:UDP-N-acetyl-D-glucosamine 1-carboxyvinyl-transferase | UDP-N-acetylglucosamine + Phosphoenolpyruvate -> Phosphate + UDP-N-acetylglucosamine enolpyruvate | cytosol | 2.5.1.7 | murA or WP_111973638.1 | -
rxn00295_c0: UDP-N-acetyl-D-glucosamine 4-epimerase | UDP-N-acetylglucosamine -> UDP-N-acetyl-D-galactosamine | cytosol | 5.1.3.2, 5.1.3.7 | - | -